2676754.3 (emmamglass/bacterialvaginosis_interactions): Valine, leucine and isoleucine biosynthesis
Organism: Bifidobacteriaceae bacterium NR002
3 reactions and 3 genes.
The model file names no subsystems; reactions are grouped by the subsystem or pathway that their identifiers have in BiGG, VMH, KEGG or MetaCyc, so a group may be only a fragment of its pathway.
Gene identifiers with a prefix, such as gva:HMPREF0424_1043, appear to be sequence matches in KEGG and can belong to other species.

- Pyruvate + H+ + 2-Oxobutyrate <=> CO2 + 2-Aceto-2-hydroxybutanoate in the cytosol. Acetolactate Synthase (EC 2.2.1.6), encoded by gva:HMPREF0424_1043.
- 2 Pyruvate + H+ => CO2 + (2S)-2-hydroxy-2-methyl-3-oxobutanoate in the cytosol. (S)-2-acetolactate pyruvate-lyase (carboxylating) (EC 2.2.1.6, 4.1.3.18), encoded by gva:HMPREF0424_1043.
- L-Valine + Pyruvate <=> 3-Methyl-2-oxobutanoate + L-Alanine in the cytosol. Valine--Pyruvate Aminotransferase (EC 2.6.1.66), encoded by gva:HMPREF0424_1311 or gva:HMPREF0424_0819.

Genes: gva:HMPREF0424_1043, gva:HMPREF0424_1311, gva:HMPREF0424_0819